Lactobacillus plantarum 2025 (Tjmoutinho/Lactobacillus): Fructose and mannose metabolism
Organism: Lactiplantibacillus plantarum 2025
7 reactions and 8 genes.
The model file names no subsystems; reactions are grouped by the subsystem or pathway that their identifiers have in BiGG, VMH, KEGG or MetaCyc, so a group may be only a fragment of its pathway.

reaction | equation | compartment | EC | gene rule | PMID
D-sorbitol-6-phosphate:NAD 2-oxidoreductase | NAD + Sorbitol 6-phosphate ⇌ NADH + H+ + D-fructose-6-phosphate | cytosol | 1.1.1.140 | 1385856_._3_._peg_._908 or 1385856_._3_._peg_._908 | -
ATP:6-deoxy-L-galactose 1-phosphotransferase | ATP + L-Fucose ⇌ ADP + H+ + L-Fucose 1-phosphate | cytosol | 2.7.1.52 | 1385856_._3_._peg_._841 | -
ATP:D-fructose 1-phosphotransferase | ATP + D-Fructose ⇌ ADP + H+ + D-fructose-1-phosphate | cytosol | 2.7.1.3 | 1385856_._3_._peg_._2064 | -
ATP:D-fructose-1-phosphate 6-phosphotransferase | ATP + D-fructose-1-phosphate ⇌ ADP + H+ + D-fructose-1,6-bisphosphate | cytosol | 2.7.1.56 | 1385856_._3_._peg_._841 or 1385856_._3_._peg_._3355 | -
D-Fructose 1-phosphate D-glyceraldehyde-3-phosphate-lyase | D-fructose-1-phosphate ⇌ Glycerone-phosphate + D-Glyceraldehyde | cytosol | 4.1.2.13 | 1385856_._3_._peg_._353 | -
L-Rhamnulose-1-phosphate lactaldehyde-lyase | L-Rhamnulose 1-phosphate ⇌ Glycerone-phosphate + L-Lactaldehyde | cytosol | 4.1.2.19 | 1385856_._3_._peg_._2786 or 1385856_._3_._peg_._2787 | -
ATP:D-glyceraldehyde 3-phosphotransferase | ATP + D-Glyceraldehyde ⇌ ADP + H+ + Glyceraldehyde3-phosphate | cytosol | 2.7.1.28 | 1385856_._3_._peg_._2602 | -

Genes: 1385856_._3_._peg_._2602, 1385856_._3_._peg_._841, 1385856_._3_._peg_._3355, 1385856_._3_._peg_._908, 1385856_._3_._peg_._2064, 1385856_._3_._peg_._353, 1385856_._3_._peg_._2786, 1385856_._3_._peg_._2787